Oxidative Phosphorylation in Dehalococcoides mccartyi 195
Subsystem of KBase model GCF_000011905.1, a genome-scale metabolic model of Dehalococcoides mccartyi 195. It holds 6 reactions and 3 genes.
The model file names no subsystems; reactions are grouped by the subsystem or pathway that their identifiers have in BiGG, VMH, KEGG or MetaCyc, so a group may be only a fragment of its pathway.

- NADPH + H+ + Ubiquinone-8 → NADP + Ubiquinol-8 in the cytosol. quinone reductase (EC 1.6.5.2, 1.6.99.6), encoded by DET_RS04835.
- 2 H+ [cytosol] + H2 [cytosol] + Ubiquinone-8 [cytosol] → 2 H+ [extracellular space] + Ubiquinol-8 [cytosol]. hydrogenase (ubiquinone-8: 2 protons) (EC 1.18.99.1), encoded by DET_RS08040 and DET_RS08060.
- NADPH + H+ + 2-Demethylmenaquinone 8 → NADP + 2-Demethylmenaquinol 8 in the cytosol. quinone reductase (EC 1.6.5.2, 1.6.99.6), encoded by DET_RS04835.
- NADH [cytosol] + 3.8 H+ [cytosol] + 2-Demethylmenaquinone 8 [cytosol] ⇌ NAD [cytosol] + 2.8 H+ [extracellular space] + 2-Demethylmenaquinol 8 [cytosol]. NADH dehydrogenase (demethylmenaquinone-8 & 2.8 protons) (EC 1.6.5.3), encoded by DET_RS04835.
- NADH [cytosol] + 3 H+ [cytosol] + Menaquinone 8 [cytosol] → NAD [cytosol] + 2 H+ [extracellular space] + Menaquinol 8 [cytosol]. NADH dehydrogenase (menaquinone-8 & 2 protons) (EC 1.6.5.3), encoded by DET_RS04835.
- NADPH + H+ + Menaquinone 8 → NADP + Menaquinol 8 in the cytosol. NADPH Quinone Reductase (Menaquinone-8) (EC 1.6.99.6), encoded by DET_RS04835.